Lactobacillus plantarum strain JBE490 (Tjmoutinho/Lactobacillus): beta-Alanine metabolism
Organism: Lactiplantibacillus plantarum
4 reactions and 4 genes.
The model file names no subsystems; reactions are grouped by the subsystem or pathway that their identifiers have in BiGG, VMH, KEGG or MetaCyc, so a group may be only a fragment of its pathway.

reaction | equation | compartment | EC | gene rule | PMID
N-Acetyl-beta-alanine amidohydrolase | H2O + N-Acetyl-beta-alanine <=> Acetate + beta-Alanine | cytosol | 3.5.1.21 | 1590_._466_._peg_._478 | -
3-aminopropanal:NAD+ oxidoreductase | NADH + 2 H+ + beta-Alanine <=> H2O + NAD + 3-Aminopropanal | cytosol | 1.2.1.-, 1.2.1.19, 1.2.1.3 | 1590_._466_._peg_._58 | -
beta-alanyl-CoA ammonia-lyase (acryloyl-CoA-forming) | beta-Alanyl-CoA <=> NH3 + Acrylyl-CoA | cytosol | 4.3.1.6 | 1590_._466_._peg_._617 | -
L-aspartate 1-carboxy-lyase (beta-alanine-forming) | L-Aspartate + H+ => CO2 + beta-Alanine | cytosol | 4.1.1.11, 4.1.1.15 | 1590_._466_._peg_._3036 | -